Glutathione metabolism in an organism or community that the file does not name
Subsystem of allWorkspace (diCenzo-GC/Tn-Core), a genome-scale metabolic model of an organism or community that the file does not name. It holds 6 reactions and 11 genes.
The model file names no subsystems; reactions are grouped by the subsystem or pathway that their identifiers have in BiGG, VMH, KEGG or MetaCyc, so a group may be only a fragment of its pathway.

1. 5-Oxoproline amidohydrolase (ATP-hydrolysing) (rxn00186_c0), EC 3.5.2.9
   ATP + 2 H2O + 5-Oxoproline => H+ + ADP + Phosphate + L-Glutamate  (cytosol)
   Genes: smb20023
   Note: PROTEIN_ASSOCIATION:smb20023;KEGG_RID:R00251;PROTEIN_CLASS:3.5.2.9

2. L-Glutamate:L-cysteine gamma-ligase (ADP-forming) (rxn00646_c0), EC 6.3.2.2
   ATP + L-Cysteine + L-Glutamate => H+ + ADP + Phosphate + gamma-Glutamylcysteine  (cytosol)
   Genes: smc00825
   Note: PROTEIN_ASSOCIATION:gsh1;KEGG_RID:R00894;PROTEIN_CLASS:6.3.2.2

3. gamma-L-Glutamyl-L-cysteine:glycine ligase (ADP-forming) (rxn00351_c0), EC 6.3.2.3
   Glycine + ATP + gamma-Glutamylcysteine => H+ + ADP + Phosphate + GSH  (cytosol)
   Genes: smc00419
   Note: PROTEIN_ASSOCIATION:gshB1;KEGG_RID:R00497;PROTEIN_CLASS:6.3.2.3

4. glutathione hydralase (periplasmic) (rxn00350_c0), EC 2.3.2.2, 3.4.19.13
   H2O + GSH <=> L-Glutamate + Cys-Gly  (cytosol)
   Genes: smb20585
   Note: PROTEIN_ASSOCIATION:ggt;KEGG_RID:R00494;PROTEIN_CLASS:3.4.11.4

5. membrane alanyl aminopeptidase (rxn00650_c0), EC 3.4.11.1, 3.4.11.2, 3.4.11.23
   H2O + Cys-Gly <=> Glycine + L-Cysteine  (cytosol)
   Genes: smc02825 or sma1473 or smc02370 or (smb21002 or smc00298) or smc00585
   Note: PROTEIN_ASSOCIATION:(smc02825 or sma1473 or pepN or (map2 or map1) or pepA);KEGG_RID:R00899;PROTEIN_CLASS:3.4.13.3

6. glutathione:NADP+ oxidoreductase (rxn00086_c0), EC 1.6.4.2, 1.8.1.7
   NADP + 2 GSH <=> H+ + NADPH + Oxidized glutathione  (cytosol)
   Genes: smc00154
   Note: PROTEIN_ASSOCIATION:gor;KEGG_RID:R00115;PROTEIN_CLASS:1.8.1.7

Genes: smc02825, sma1473, smc02370, smb21002, smc00298, smc00585, smc00825, smb20585, smc00154, smb20023, smc00419